Steroid biosynthesis - Sphingobium sp. WTD-1
KEGG pathway spwt00100
Organism: Sphingobium sp. WTD-1 (Prokaryotes > Bacteria > Alphaproteobacteria > Sphingobium)
The steps and any description are KEGG's general ones. This genome's genes are matched to them by orthology.
Class: Metabolism > Lipid metabolism

Reactions:
Delta7-Avenasterol => 5-Dehydroavenasterol. Delta7-Avenasterol + 2 Ferrocytochrome b5 + Oxygen + 2 H+ <=> 5-Dehydroavenasterol + 2 Ferricytochrome b5 + 2 H2O (R07486, EC 1.14.19.20). Catalysed by Delta7-sterol 5-desaturase: N6H05_11395.
Episterol => 5-Dehydroepisterol. Episterol + 2 Ferrocytochrome b5 + Oxygen + 2 H+ <=> 5-Dehydroepisterol + 2 Ferricytochrome b5 + 2 H2O (R07491, EC 1.14.19.20). Catalysed by Delta7-sterol 5-desaturase: N6H05_11395.
Lathosterol => 7-Dehydrocholesterol. Lathosterol + 2 Ferrocytochrome b5 + Oxygen + 2 H+ <=> 7-Dehydrocholesterol + 2 Ferricytochrome b5 + 2 H2O (R07215, EC 1.14.19.20). Catalysed by Delta7-sterol 5-desaturase: N6H05_11395.
Episterol => 5,7,24(28)-Ergostatrienol. Episterol + 2 Ferrocytochrome b5 + Oxygen + 2 H+ <=> 5,7,24(28)-Ergostatrienol + 2 Ferricytochrome b5 + 2 H2O (R07505). Catalysed by Delta7-sterol 5-desaturase: N6H05_11395.

Compounds on the reference map, across all species:
Cholesterol; trans,trans-Farnesyl diphosphate; Squalene; (S)-2,3-Epoxysqualene; 7-Dehydrocholesterol; Lathosterol; Calcidiol; Calcitriol; Ergosterol; Lanosterol; beta-Sitosterol; Campesterol; Desmosterol; Cycloartenol; Obtusifoliol; Cycloeucalenol; Cholesterol ester; Presqualene diphosphate; 5alpha-Cholest-8-en-3beta-ol; Fecosterol; 4alpha-Methylzymosterol; 7-Dehydrodesmosterol; 14-Demethyllanosterol; 24,25-Dihydrolanosterol; Zymosterol; 5alpha-Cholesta-7,24-dien-3beta-ol; Ergosta-5,7,22,24(28)-tetraen-3beta-ol; Vitamin D2; Stigmasterol; Vitamin D3; Secalciferol; Brassicasterol; Isofucosterol; 24-Methylidenecycloartanol; 4,4-Dimethyl-5alpha-cholesta-8,14,24-trien-3beta-ol; 4alpha-Methyl-5alpha-ergosta-8,14,24(28)-trien-3beta-ol; 24-Methylenelophenol; 24-Ethylidenelophenol; 4alpha-Methylfecosterol; Episterol; 5-Dehydroepisterol; 24-Methylenecholesterol; Delta7-Avenasterol; 5-Dehydroavenasterol; 4alpha-Methylzymosterol-4-carboxylate; 3-Keto-4-methylzymosterol; 4,4-Dimethyl-5alpha-cholesta-8-en-3beta-ol; Calcitetrol; 24-epi-Campesterol; 4alpha-Carboxy-5alpha-cholesta-8,24-dien-3beta-ol; 3beta-Hydroxy-4beta,14alpha-dimethyl-9beta,19-cyclo-5alpha-ergost-24(24(1))-en-4alpha-carboxylate; 3beta-Hydroxyergosta-7,24(24(1))-dien-4alpha-carboxylate; 4alpha-Carboxy-stigmasta-7,24(24(1))-dien-3beta-ol; Cycloeucalenone; Episterone; Avenastenone; Zymosterone

Related pathways:
Terpenoid backbone biosynthesis; Steroid degradation
